PC (cumbof/muODE): 3-methylbutanol biosynthesis (engineered)
Organism: an organism or community that the file does not name
9 reactions and 6 genes.

reaction | equation | compartment | EC | gene rule | PMID
rxn00735_c0: (2R,3S)-3-methylmalate:NAD+ oxidoreductase | NAD + D-erythro-3-Methylmalate -> CO2 + NADH + 2-Oxobutyrate | cytosol | 1.1.1.85 | CP102288_1_673 | -
rxn00763_c0: Glycerol:NAD+ oxidoreductase | NAD + Glycerol <-> H+ + NADH + D-Glyceraldehyde | cytosol | 1.1.1.21 | CP102288_1_915 | -
rxn00902_c0: acetyl-CoA:3-methyl-2-oxobutanoate C-acetyltransferase (thioester-hydrolysing, carboxymethyl-forming) | H2O + Acetyl-CoA + 3-Methyl-2-oxobutanoate -> H+ + CoA + 2-Isopropylmalate | cytosol | 2.3.3.13 | CP102288_1_669 or CP102288_1_672 | -
rxn02789_c0: 2-Isopropylmalate hydro-lyase | 2-Isopropylmalate <-> H2O + 2-Isopropylmaleate | cytosol | 4.2.1.33 | CP102288_1_670 and CP102288_1_671 | -
rxn02811_c0: 3-Isopropylmalate hydro-lyase | 3-Isopropylmalate <-> H2O + 2-Isopropylmaleate | cytosol | 4.2.1.33 | CP102288_1_670 and CP102288_1_671 | -
rxn12193_c0: 3-isopropylmalate dehydratase | 2-Isopropylmalate <-> 3-Isopropylmalate | cytosol | 4.2.1.33 | CP102288_1_670 and CP102288_1_671 | -
rxn03062_c0: 3-Isopropylmalate:NAD+ oxidoreductase | NAD + 3-Isopropylmalate <-> H+ + NADH + 2-isopropyl-3-oxosuccinate | cytosol | 1.1.1.85 | CP102288_1_673 | -
rxn01208_c0: 2-Oxo-4-methyl-3-carboxypentanoate decarboxylation | H+ + 2-isopropyl-3-oxosuccinate -> CO2 + 4MOP | cytosol | 1.1.1.85 | - | -
rxn11245_c0: 3-isopropylmalate dehydrogenase | NAD + 3-Isopropylmalate -> CO2 + NADH + 4MOP | cytosol | 1.1.1.85 | CP102288_1_673 | -

Genes: CP102288_1_673, CP102288_1_915, CP102288_1_669, CP102288_1_672, CP102288_1_670, CP102288_1_671